Pathway: Fatty acid metabolism - Thermaerobacter composti
KEGG pathway tcp01212
Organism: Thermaerobacter composti (Prokaryotes > Bacteria > Clostridia > Thermaerobacter)
The steps and any description are KEGG's general ones. This genome's genes are matched to them by orthology.
Only part of this genome's gene assignments is listed here.
Class: Pathway map

Fatty acid biosynthesis, elongation (module M00083, complete in this genome)
(1) Acetyl-[acyl-carrier protein] + Malonyl-[acyl-carrier protein] => Acetoacetyl-[acp]. Acetyl-[acyl-carrier protein] + Malonyl-[acyl-carrier protein] <=> Acetoacetyl-[acp] + CO2 + Acyl-carrier protein (R04355, EC 2.3.1.179). Catalysed by 3-oxoacyl-[acyl-carrier-protein] synthase II: fabF (Q5761_04665).
(2) Acetoacetyl-[acp] => (3R)-3-Hydroxybutanoyl-[acyl-carrier protein]. (3R)-3-Hydroxybutanoyl-[acyl-carrier protein] + NADP+ <=> Acetoacetyl-[acp] + NADPH + H+ (R04533, EC 1.1.1.100). Catalysed by 3-oxoacyl-[acyl-carrier protein] reductase: Q5761_03565, fabG (Q5761_04655).
(3) (3R)-3-Hydroxybutanoyl-[acyl-carrier protein] => But-2-enoyl-[acyl-carrier protein]. (3R)-3-Hydroxybutanoyl-[acyl-carrier protein] <=> But-2-enoyl-[acyl-carrier protein] + H2O (R04428, EC 4.2.1.59). Catalysed by 3-hydroxyacyl-[acyl-carrier-protein] dehydratase: fabZ (Q5761_00730).
(4) But-2-enoyl-[acyl-carrier protein] => Butyryl-[acp]. Butyryl-[acp] + NAD+ <=> But-2-enoyl-[acyl-carrier protein] + NADH + H+ (R04429, EC 1.3.1.9). Catalysed by enoyl-[acyl-carrier protein] reductase I: Q5761_06730. Alternatively: Butyryl-[acp] + NADP+ <=> But-2-enoyl-[acyl-carrier protein] + NADPH + H+ (R04430, EC 1.3.1.10). Catalysed by enoyl-[acyl-carrier protein] reductase I: Q5761_06730.
(5) Butyryl-[acp] + Malonyl-[acyl-carrier protein] => 3-Oxohexanoyl-[acp]. Butyryl-[acp] + Malonyl-[acyl-carrier protein] <=> 3-Oxohexanoyl-[acp] + CO2 + Acyl-carrier protein (R04952, EC 2.3.1.179). Catalysed by 3-oxoacyl-[acyl-carrier-protein] synthase II: fabF.
(6) 3-Oxohexanoyl-[acp] => (3R)-3-Hydroxyhexanoyl-[acyl-carrier protein]. (3R)-3-Hydroxyhexanoyl-[acyl-carrier protein] + NADP+ <=> 3-Oxohexanoyl-[acp] + NADPH + H+ (R04953, EC 1.1.1.100). Catalysed by 3-oxoacyl-[acyl-carrier protein] reductase: Q5761_03565, fabG.
(7) (3R)-3-Hydroxyhexanoyl-[acyl-carrier protein] => trans-Hex-2-enoyl-[acp]. (3R)-3-Hydroxyhexanoyl-[acyl-carrier protein] <=> trans-Hex-2-enoyl-[acp] + H2O (R04954, EC 4.2.1.59). Catalysed by 3-hydroxyacyl-[acyl-carrier-protein] dehydratase: fabZ.
(8) trans-Hex-2-enoyl-[acp] => Hexanoyl-[acp]. Hexanoyl-[acp] + NAD+ <=> trans-Hex-2-enoyl-[acp] + NADH + H+ (R04955, EC 1.3.1.9). Catalysed by enoyl-[acyl-carrier protein] reductase I: Q5761_06730. Alternatively: Hexanoyl-[acp] + NADP+ <=> trans-Hex-2-enoyl-[acp] + NADPH + H+ (R04956, EC 1.3.1.10). Catalysed by enoyl-[acyl-carrier protein] reductase I: Q5761_06730.
(9) Hexanoyl-[acp] + Malonyl-[acyl-carrier protein] => 3-Oxooctanoyl-[acp]. Hexanoyl-[acp] + Malonyl-[acyl-carrier protein] <=> 3-Oxooctanoyl-[acp] + CO2 + Acyl-carrier protein (R04957, EC 2.3.1.179). Catalysed by 3-oxoacyl-[acyl-carrier-protein] synthase II: fabF.
(10) 3-Oxooctanoyl-[acp] => (3R)-3-Hydroxyoctanoyl-[acyl-carrier protein]. (3R)-3-Hydroxyoctanoyl-[acyl-carrier protein] + NADP+ <=> 3-Oxooctanoyl-[acp] + NADPH + H+ (R04536, EC 1.1.1.100). Catalysed by 3-oxoacyl-[acyl-carrier protein] reductase: Q5761_03565, fabG.
(11) (3R)-3-Hydroxyoctanoyl-[acyl-carrier protein] => trans-Oct-2-enoyl-[acp]. (3R)-3-Hydroxyoctanoyl-[acyl-carrier protein] <=> trans-Oct-2-enoyl-[acp] + H2O (R04537, EC 4.2.1.59). Catalysed by 3-hydroxyacyl-[acyl-carrier-protein] dehydratase: fabZ.
(12) trans-Oct-2-enoyl-[acp] => Octanoyl-[acp]. Octanoyl-[acp] + NAD+ <=> trans-Oct-2-enoyl-[acp] + NADH + H+ (R04958, EC 1.3.1.9). Catalysed by enoyl-[acyl-carrier protein] reductase I: Q5761_06730. Alternatively: Octanoyl-[acp] + NADP+ <=> trans-Oct-2-enoyl-[acp] + NADPH + H+ (R04959, EC 1.3.1.10). Catalysed by enoyl-[acyl-carrier protein] reductase I: Q5761_06730.
(13) Octanoyl-[acp] + Malonyl-[acyl-carrier protein] => 3-Oxodecanoyl-[acp]. Octanoyl-[acp] + Malonyl-[acyl-carrier protein] <=> 3-Oxodecanoyl-[acp] + CO2 + Acyl-carrier protein (R04960, EC 2.3.1.179). Catalysed by 3-oxoacyl-[acyl-carrier-protein] synthase II: fabF.
(14) 3-Oxodecanoyl-[acp] => (3R)-3-Hydroxydecanoyl-[acyl-carrier protein]. (3R)-3-Hydroxydecanoyl-[acyl-carrier protein] + NADP+ <=> 3-Oxodecanoyl-[acp] + NADPH (R04534, EC 1.1.1.100). Catalysed by 3-oxoacyl-[acyl-carrier protein] reductase: Q5761_03565, fabG.
(15) (3R)-3-Hydroxydecanoyl-[acyl-carrier protein] => trans-Dec-2-enoyl-[acp]. (3R)-3-Hydroxydecanoyl-[acyl-carrier protein] <=> trans-Dec-2-enoyl-[acp] + H2O (R04535, EC 4.2.1.59). Catalysed by 3-hydroxyacyl-[acyl-carrier-protein] dehydratase: fabZ.
(16) trans-Dec-2-enoyl-[acp] => Decanoyl-[acp]. Decanoyl-[acp] + NAD+ <=> trans-Dec-2-enoyl-[acp] + NADH + H+ (R04961, EC 1.3.1.9). Catalysed by enoyl-[acyl-carrier protein] reductase I: Q5761_06730. Alternatively: Decanoyl-[acp] + NADP+ <=> trans-Dec-2-enoyl-[acp] + NADPH + H+ (R04962, EC 1.3.1.10). Catalysed by enoyl-[acyl-carrier protein] reductase I: Q5761_06730.
(17) Decanoyl-[acp] + Malonyl-[acyl-carrier protein] => 3-Oxododecanoyl-[acp]. Decanoyl-[acp] + Malonyl-[acyl-carrier protein] <=> 3-Oxododecanoyl-[acp] + CO2 + Acyl-carrier protein (R04963, EC 2.3.1.179). Catalysed by 3-oxoacyl-[acyl-carrier-protein] synthase II: fabF.
(18) 3-Oxododecanoyl-[acp] => (3R)-3-Hydroxydodecanoyl-[acyl-carrier protein]. (3R)-3-Hydroxydodecanoyl-[acyl-carrier protein] + NADP+ <=> 3-Oxododecanoyl-[acp] + NADPH + H+ (R04964, EC 1.1.1.100). Catalysed by 3-oxoacyl-[acyl-carrier protein] reductase: Q5761_03565, fabG.
(19) (3R)-3-Hydroxydodecanoyl-[acyl-carrier protein] => trans-Dodec-2-enoyl-[acp]. (3R)-3-Hydroxydodecanoyl-[acyl-carrier protein] <=> trans-Dodec-2-enoyl-[acp] + H2O (R04965, EC 4.2.1.59). Catalysed by 3-hydroxyacyl-[acyl-carrier-protein] dehydratase: fabZ.
(20) trans-Dodec-2-enoyl-[acp] => Dodecanoyl-[acyl-carrier protein]. Dodecanoyl-[acyl-carrier protein] + NAD+ <=> trans-Dodec-2-enoyl-[acp] + NADH + H+ (R04724, EC 1.3.1.9). Catalysed by enoyl-[acyl-carrier protein] reductase I: Q5761_06730. Alternatively: Dodecanoyl-[acyl-carrier protein] + NADP+ <=> trans-Dodec-2-enoyl-[acp] + NADPH + H+ (R04725, EC 1.3.1.10). Catalysed by enoyl-[acyl-carrier protein] reductase I: Q5761_06730.
(21) Dodecanoyl-[acyl-carrier protein] + Malonyl-[acyl-carrier protein] => 3-Oxotetradecanoyl-[acp]. Dodecanoyl-[acyl-carrier protein] + Malonyl-[acyl-carrier protein] <=> 3-Oxotetradecanoyl-[acp] + CO2 + Acyl-carrier protein (R04726, EC 2.3.1.179). Catalysed by 3-oxoacyl-[acyl-carrier-protein] synthase II: fabF.
(22) 3-Oxotetradecanoyl-[acp] => (3R)-3-Hydroxytetradecanoyl-[acyl-carrier protein]. (3R)-3-Hydroxytetradecanoyl-[acyl-carrier protein] + NADP+ <=> 3-Oxotetradecanoyl-[acp] + NADPH + H+ (R04566, EC 1.1.1.100). Catalysed by 3-oxoacyl-[acyl-carrier protein] reductase: Q5761_03565, fabG.
(23) (3R)-3-Hydroxytetradecanoyl-[acyl-carrier protein] => trans-Tetradec-2-enoyl-[acp]. (3R)-3-Hydroxytetradecanoyl-[acyl-carrier protein] <=> trans-Tetradec-2-enoyl-[acp] + H2O (R04568, EC 4.2.1.59). Catalysed by 3-hydroxyacyl-[acyl-carrier-protein] dehydratase: fabZ.
(24) trans-Tetradec-2-enoyl-[acp] => Tetradecanoyl-[acp]. Tetradecanoyl-[acp] + NAD+ <=> trans-Tetradec-2-enoyl-[acp] + NADH + H+ (R04966, EC 1.3.1.9). Catalysed by enoyl-[acyl-carrier protein] reductase I: Q5761_06730. Alternatively: Tetradecanoyl-[acp] + NADP+ <=> trans-Tetradec-2-enoyl-[acp] + NADPH + H+ (R04967, EC 1.3.1.10). Catalysed by enoyl-[acyl-carrier protein] reductase I: Q5761_06730.
(25) Tetradecanoyl-[acp] + Malonyl-[acyl-carrier protein] => 3-Oxohexadecanoyl-[acp]. Tetradecanoyl-[acp] + Malonyl-[acyl-carrier protein] <=> 3-Oxohexadecanoyl-[acp] + CO2 + Acyl-carrier protein (R04968, EC 2.3.1.179). Catalysed by 3-oxoacyl-[acyl-carrier-protein] synthase II: fabF.
(26) 3-Oxohexadecanoyl-[acp] => (3R)-3-Hydroxypalmitoyl-[acyl-carrier protein]. (3R)-3-Hydroxypalmitoyl-[acyl-carrier protein] + NADP+ <=> 3-Oxohexadecanoyl-[acp] + NADPH + H+ (R04543, EC 1.1.1.100). Catalysed by 3-oxoacyl-[acyl-carrier protein] reductase: Q5761_03565, fabG.
(27) (3R)-3-Hydroxypalmitoyl-[acyl-carrier protein] => trans-Hexadec-2-enoyl-[acp]. (3R)-3-Hydroxypalmitoyl-[acyl-carrier protein] <=> trans-Hexadec-2-enoyl-[acp] + H2O (R04544, EC 4.2.1.59). Catalysed by 3-hydroxyacyl-[acyl-carrier-protein] dehydratase: fabZ.
(28) trans-Hexadec-2-enoyl-[acp] => Hexadecanoyl-[acp]. Hexadecanoyl-[acp] + NAD+ <=> trans-Hexadec-2-enoyl-[acp] + NADH + H+ (R04969, EC 1.3.1.9). Catalysed by enoyl-[acyl-carrier protein] reductase I: Q5761_06730. Alternatively: Hexadecanoyl-[acp] + NADP+ <=> trans-Hexadec-2-enoyl-[acp] + NADPH + H+ (R04970, EC 1.3.1.10). Catalysed by enoyl-[acyl-carrier protein] reductase I: Q5761_06730.

beta-Oxidation (module M00087, complete in this genome)
(1) Palmitoyl-CoA => trans-Hexadec-2-enoyl-CoA. Palmitoyl-CoA + FAD <=> trans-Hexadec-2-enoyl-CoA + FADH2 (R01279, EC 1.3.8.7). Catalysed by acyl-CoA dehydrogenase: Q5761_09410.
(2) trans-Hexadec-2-enoyl-CoA <=> (S)-3-Hydroxyhexadecanoyl-CoA. (S)-3-Hydroxyhexadecanoyl-CoA <=> trans-Hexadec-2-enoyl-CoA + H2O (R04738, EC 4.2.1.17). Catalysed by enoyl-CoA hydratase: Q5761_07170.
(3) (S)-3-Hydroxyhexadecanoyl-CoA <=> 3-Oxopalmitoyl-CoA. (S)-3-Hydroxyhexadecanoyl-CoA + NAD+ <=> 3-Oxopalmitoyl-CoA + NADH + H+ (R04737, EC 1.1.1.35). Catalysed by 3-hydroxyacyl-CoA dehydrogenase: Q5761_04415.
(4) 3-Oxopalmitoyl-CoA <=> Tetradecanoyl-CoA + Acetyl-CoA. Tetradecanoyl-CoA + Acetyl-CoA <=> CoA + 3-Oxopalmitoyl-CoA (R03991, EC 2.3.1.16). Catalysed by acetyl-CoA acyltransferase: Q5761_01825, Q5761_04420.
(5) Tetradecanoyl-CoA => trans-Tetradec-2-enoyl-CoA. Tetradecanoyl-CoA + FAD <=> trans-Tetradec-2-enoyl-CoA + FADH2 (R03990, EC 1.3.8.7). Catalysed by acyl-CoA dehydrogenase: Q5761_09410.
(6) trans-Tetradec-2-enoyl-CoA <=> (S)-3-Hydroxytetradecanoyl-CoA. (S)-3-Hydroxytetradecanoyl-CoA <=> trans-Tetradec-2-enoyl-CoA + H2O (R04740, EC 4.2.1.17). Catalysed by enoyl-CoA hydratase: Q5761_07170.
(7) (S)-3-Hydroxytetradecanoyl-CoA <=> 3-Oxotetradecanoyl-CoA. (S)-3-Hydroxytetradecanoyl-CoA + NAD+ <=> 3-Oxotetradecanoyl-CoA + NADH (R04739, EC 1.1.1.35). Catalysed by 3-hydroxyacyl-CoA dehydrogenase: Q5761_04415.
(8) 3-Oxotetradecanoyl-CoA <=> Lauroyl-CoA + Acetyl-CoA. Lauroyl-CoA + Acetyl-CoA <=> CoA + 3-Oxotetradecanoyl-CoA (R03858, EC 2.3.1.16). Catalysed by acetyl-CoA acyltransferase: Q5761_01825, Q5761_04420.
(9) Lauroyl-CoA => 2-trans-Dodecenoyl-CoA. Lauroyl-CoA + FAD <=> 2-trans-Dodecenoyl-CoA + FADH2 (R03857, EC 1.3.8.7). Catalysed by acyl-CoA dehydrogenase: Q5761_09410.
(10) 2-trans-Dodecenoyl-CoA <=> (S)-3-Hydroxydodecanoyl-CoA. (S)-3-Hydroxydodecanoyl-CoA <=> 2-trans-Dodecenoyl-CoA + H2O (R04170, EC 4.2.1.17). Catalysed by enoyl-CoA hydratase: Q5761_07170.
(11) (S)-3-Hydroxydodecanoyl-CoA <=> 3-Oxododecanoyl-CoA. (S)-3-Hydroxydodecanoyl-CoA + NAD+ <=> 3-Oxododecanoyl-CoA + NADH + H+ (R04741, EC 1.1.1.35). Catalysed by 3-hydroxyacyl-CoA dehydrogenase: Q5761_04415.
(12) 3-Oxododecanoyl-CoA <=> Decanoyl-CoA + Acetyl-CoA. Decanoyl-CoA + Acetyl-CoA <=> CoA + 3-Oxododecanoyl-CoA (R04742, EC 2.3.1.16). Catalysed by acetyl-CoA acyltransferase: Q5761_01825, Q5761_04420.
(13) Decanoyl-CoA => trans-Dec-2-enoyl-CoA. Decanoyl-CoA + FAD <=> trans-Dec-2-enoyl-CoA + FADH2 (R04754, EC 1.3.8.7). Catalysed by acyl-CoA dehydrogenase: Q5761_09410.
(14) trans-Dec-2-enoyl-CoA <=> (S)-Hydroxydecanoyl-CoA. (S)-Hydroxydecanoyl-CoA <=> trans-Dec-2-enoyl-CoA + H2O (R04744, EC 4.2.1.17). Catalysed by enoyl-CoA hydratase: Q5761_07170.
(15) (S)-Hydroxydecanoyl-CoA <=> 3-Oxodecanoyl-CoA. (S)-Hydroxydecanoyl-CoA + NAD+ <=> 3-Oxodecanoyl-CoA + NADH + H+ (R04743, EC 1.1.1.35). Catalysed by 3-hydroxyacyl-CoA dehydrogenase: Q5761_04415.
(16) 3-Oxodecanoyl-CoA <=> Octanoyl-CoA + Acetyl-CoA. Octanoyl-CoA + Acetyl-CoA <=> CoA + 3-Oxodecanoyl-CoA (R03778, EC 2.3.1.16). Catalysed by acetyl-CoA acyltransferase: Q5761_01825, Q5761_04420.
(17) Octanoyl-CoA => trans-Oct-2-enoyl-CoA. Octanoyl-CoA + FAD <=> trans-Oct-2-enoyl-CoA + FADH2 (R03777, EC 1.3.8.7). Catalysed by acyl-CoA dehydrogenase: Q5761_09410.
(18) trans-Oct-2-enoyl-CoA <=> (S)-3-Hydroxyoctanoyl-CoA. (S)-3-Hydroxyoctanoyl-CoA <=> trans-Oct-2-enoyl-CoA + H2O (R04746, EC 4.2.1.17). Catalysed by enoyl-CoA hydratase: Q5761_07170.
(19) (S)-3-Hydroxyoctanoyl-CoA <=> 3-Oxooctanoyl-CoA. (S)-3-Hydroxyoctanoyl-CoA + NAD+ <=> 3-Oxooctanoyl-CoA + NADH + H+ (R04745, EC 1.1.1.35). Catalysed by 3-hydroxyacyl-CoA dehydrogenase: Q5761_04415.
(20) 3-Oxooctanoyl-CoA <=> Hexanoyl-CoA + Acetyl-CoA. Hexanoyl-CoA + Acetyl-CoA <=> CoA + 3-Oxooctanoyl-CoA (R04747, EC 2.3.1.16). Catalysed by acetyl-CoA acyltransferase: Q5761_01825, Q5761_04420.
(21) Hexanoyl-CoA => trans-Hex-2-enoyl-CoA. Hexanoyl-CoA + FAD <=> trans-Hex-2-enoyl-CoA + FADH2 (R04751, EC 1.3.8.1, 1.3.8.7). Catalysed by butyryl-CoA dehydrogenase: Q5761_06425; acyl-CoA dehydrogenase: Q5761_09410.
(22) trans-Hex-2-enoyl-CoA <=> (S)-Hydroxyhexanoyl-CoA. (S)-Hydroxyhexanoyl-CoA <=> trans-Hex-2-enoyl-CoA + H2O (R04749, EC 4.2.1.17). Catalysed by enoyl-CoA hydratase: Q5761_07170.
(23) (S)-Hydroxyhexanoyl-CoA <=> 3-Oxohexanoyl-CoA. (S)-Hydroxyhexanoyl-CoA + NAD+ <=> 3-Oxohexanoyl-CoA + NADH + H+ (R04748, EC 1.1.1.35). Catalysed by 3-hydroxyacyl-CoA dehydrogenase: Q5761_04415.
(24) 3-Oxohexanoyl-CoA <=> Butanoyl-CoA + Acetyl-CoA. Acetyl-CoA + Butanoyl-CoA <=> CoA + 3-Oxohexanoyl-CoA (R01177, EC 2.3.1.16, 2.3.1.9). Catalysed by acetyl-CoA C-acetyltransferase: Q5761_01220; acetyl-CoA acyltransferase: Q5761_01825, Q5761_04420.
(25) Butanoyl-CoA <=> Crotonoyl-CoA. Butanoyl-CoA + FAD <=> FADH2 + Crotonoyl-CoA (R01175, EC 1.3.8.1, 1.3.8.7). Catalysed by butyryl-CoA dehydrogenase: Q5761_06425; acyl-CoA dehydrogenase: Q5761_09410.
(26) Crotonoyl-CoA <=> (S)-3-Hydroxybutanoyl-CoA. (S)-3-Hydroxybutanoyl-CoA <=> Crotonoyl-CoA + H2O (R03026, EC 4.2.1.17). Catalysed by enoyl-CoA hydratase: Q5761_07170.
(27) (S)-3-Hydroxybutanoyl-CoA <=> Acetoacetyl-CoA. (S)-3-Hydroxybutanoyl-CoA + NAD+ <=> Acetoacetyl-CoA + NADH + H+ (R01975, EC 1.1.1.35). Catalysed by 3-hydroxyacyl-CoA dehydrogenase: Q5761_04415.
(28) Acetoacetyl-CoA <=> Acetyl-CoA. 2 Acetyl-CoA <=> CoA + Acetoacetyl-CoA (R00238, EC 2.3.1.16, 2.3.1.9). Catalysed by acetyl-CoA C-acetyltransferase: Q5761_01220; acetyl-CoA acyltransferase: Q5761_01825, Q5761_04420.

Further reactions
* Acetyl-CoA => Malonyl-CoA. ATP + Acetyl-CoA + HCO3- <=> ADP + Orthophosphate + Malonyl-CoA (R00742, EC 6.4.1.2). Catalysed by acetyl-CoA carboxylase, biotin carboxylase subunit: accC (Q5761_11765).
* Malonyl-CoA => Malonyl-[acyl-carrier protein]. Malonyl-CoA + Acyl-carrier protein <=> CoA + Malonyl-[acyl-carrier protein] (R01626, EC 2.3.1.39). Catalysed by [acyl-carrier-protein] S-malonyltransferase: fabD (Q5761_04650).
* Hexadecanoic acid => Palmitoyl-CoA. ATP + Hexadecanoic acid + CoA <=> AMP + Palmitoyl-CoA + Diphosphate (R01280, EC 6.2.1.3). Catalysed by long-chain-fatty-acid---CoA ligase: Q5761_02220, Q5761_06840, Q5761_09370.
* Hexadecanoyl-[acp] => 3-Oxostearoyl-[acp]. Hexadecanoyl-[acp] + Malonyl-[acyl-carrier protein] <=> 3-Oxostearoyl-[acp] + Acyl-carrier protein + CO2 (R07762, EC 2.3.1.179). Catalysed by 3-oxoacyl-[acyl-carrier-protein] synthase II: fabF.
* 3-Oxostearoyl-[acp] => (3R)-3-Hydroxyoctadecanoyl-[acyl-carrier protein]. 3-Oxostearoyl-[acp] + NADPH + H+ <=> (3R)-3-Hydroxyoctadecanoyl-[acyl-carrier protein] + NADP+ (R07763, EC 1.1.1.100). Catalysed by 3-oxoacyl-[acyl-carrier protein] reductase: Q5761_03565, fabG.
* (3R)-3-Hydroxyoctadecanoyl-[acyl-carrier protein] => (2E)-Octadecenoyl-[acp]. (3R)-3-Hydroxyoctadecanoyl-[acyl-carrier protein] <=> (2E)-Octadecenoyl-[acp] + H2O (R07764, EC 2.3.1.-, 4.2.1.-). Catalysed by 3-hydroxyacyl-[acyl-carrier-protein] dehydratase: fabZ.
* (2E)-Octadecenoyl-[acp] => Octadecanoyl-[acyl-carrier protein]. (2E)-Octadecenoyl-[acp] + NADH + H+ <=> Octadecanoyl-[acyl-carrier protein] + NAD+ (R07765, EC 1.3.1.9). Catalysed by enoyl-[acyl-carrier protein] reductase I: Q5761_06730.

Modules complete in this genome
* beta-Oxidation, acyl-CoA synthesis (M00086)
* Fatty acid biosynthesis, elongation (M00083)
* beta-Oxidation (M00087)
